One subsystem of all_models_refined (auz107/DS_Lab), a genome-scale metabolic model of Clostridium beijerinckii: 18 reactions and 13 genes.

1. L-aspartate oxidase
   asp-L + mqn8 => h + iasp + mql8  (cytosol)
   Genes: Cbei_0793

2. Quinolinate synthase, EC 2.5.1.72
   dhap + iasp => 2 h2o + pi + quln  (cytosol)
   Genes: Cbei_0792

3. Nicotinate-nucleotide diphosphorylase (carboxylating), EC 2.4.2.19
   2 h + prpp + quln => co2 + nicrnt + ppi  (cytosol)
   Genes: Cbei_0794

4. NAPRTase (rev), EC 2.4.2.11
   nicrnt + ppi <=> h + nac + prpp  (cytosol)
   Genes: Cbei_1338

5. Nucleotide phosphatase, EC 2.4.2.1
   nicrns + pi <=> h + nac + r1p  (cytosol)
   Genes: Cbei_3125 or Cbei_4142

6. Purine nucleoside phosphorylase, EC 2.4.2, 2.4.2.1
   pi + rnam <=> h + ncam + r1p  (cytosol)
   Genes: Cbei_3125 or Cbei_4142

7. NMN synthetase, EC 2.4.2.12
   nmn + ppi <=> h + ncam + prpp  (cytosol)
   Genes: Cbei_2078

8. Nicotinamidase, EC 3.5.1.19
   h2o + ncam => nac + nh4  (cytosol)
   Genes: Cbei_2128

9. NNAT
   atp + h + nicrnt <=> dnad + ppi  (cytosol)
   Genes: Cbei_0513

10. Deamino-NAD+ nucleotidohydrolase, EC 3.6.1.22, 3.6.1.9
   dnad + h2o => amp + 2 h + nicrnt  (cytosol)
   Genes: Cbei_3282

11. 5'-nucleotidase, EC 3.1.3.-, 3.1.3.5
   h2o + nicrnt => nicrns + pi  (cytosol)
   Genes: Cbei_1007

12. NAD synthase (nh3), EC 6.3.1.5, 6.3.5.1
   atp + dnad + nh4 => amp + h + nad + ppi  (cytosol)
   Genes: Cbei_1044

13. Nicotinate-mononucleotide adenylyltransferase, EC 6.3.5.1
   atp + dnad + gln-L + h2o => amp + glu-L + h + nad + ppi  (cytosol)
   Genes: Cbei_1044

14. L-aspartate oxidase, EC 1.5.99
   asp-L + fum => h + iasp + succ  (cytosol)
   Genes: Cbei_0793

15. NAD diphosphatase, EC 3.6.1.22, 3.6.1.9
   h2o + nad => amp + 2 h + nmn  (cytosol)
   Genes: Cbei_3282

16. Nicotinamide-nucleotide adenylyltransferase, EC 2.7.7.1, 2.7.7.18
   atp + h + nmn <=> nad + ppi  (cytosol)
   Genes: Cbei_0513

17. NMRPH
   h2o + nmn => pi + rnam  (cytosol)
   Genes: Cbei_1007

18. NAD kinase, EC 2.7.1.23
   atp + nad => adp + h + nadp  (cytosol)
   Genes: Cbei_1708

Genes: Cbei_0793, Cbei_3282, Cbei_1708, Cbei_1044, Cbei_1338, Cbei_0513, Cbei_2078, Cbei_1007, Cbei_2128, Cbei_0794, Cbei_3125, Cbei_4142, Cbei_0792

Subsystem: Nicotinate and nicotinamide metabolism